A KEGG organism pathway
Organism: Rhizobium sp. 32-5/1 (Prokaryotes > Bacteria > Alphaproteobacteria > Rhizobium)
Projected from a reference pathway through KEGG orthologs, so not all of it need apply to this organism.
Only part of this genome's gene assignments is listed here.

## Reactions
  Enzyme N6-(dihydrolipoyl)lysine <=> Enzyme N6-(lipoyl)lysine. Enzyme N6-(dihydrolipoyl)lysine + NAD+ <=> Enzyme N6-(lipoyl)lysine + NADH + H+ (R07618, EC 1.8.1.4). Catalysed by dihydrolipoyl dehydrogenase: lpdA (P6U16_13785), lpdA (P6U16_14645).
  Succinyl-CoA <=> Succinate. ATP + Succinate + CoA <=> ADP + Orthophosphate + Succinyl-CoA (R00405, EC 6.2.1.5). Catalysed by succinyl-CoA synthetase alpha subunit: sucD (P6U16_13750); succinyl-CoA synthetase beta subunit: sucC (P6U16_13740).
  Fumarate <=> (S)-Malate. (S)-Malate <=> Fumarate + H2O (R01082, EC 4.2.1.2). Catalysed by fumarate hydratase, class II: fumC (P6U16_21055).
  [Dihydrolipoyllysine-residue acetyltransferase] S-acetyldihydrolipoyllysine <=> Acetyl-CoA + Enzyme N6-(dihydrolipoyl)lysine. Acetyl-CoA + Enzyme N6-(dihydrolipoyl)lysine <=> CoA + [Dihydrolipoyllysine-residue acetyltransferase] S-acetyldihydrolipoyllysine (R02569, EC 2.3.1.12). Catalysed by pyruvate dehydrogenase E2 component (dihydrolipoyllysine-residue acetyltransferase): P6U16_02070.

Name of this pathway: Citrate cycle (TCA cycle) - Rhizobium sp. 32-5/1
KEGG pathway rhio00020
Class: Metabolism > Carbohydrate metabolism
